Pathway: Metabolic pathways - Tetraodon nigroviridis (spotted green pufferfish) (part 12 of 13)
KEGG pathway tng01100
Organism: Tetraodon nigroviridis (spotted green pufferfish) (Eukaryotes > Animals > Fishes > other Teleostei)
Derived from the reference map by orthology, which does not show that the pathway is active here.
Only part of this genome's gene assignments is listed here.

[Further reactions]
  Methylimidazole acetaldehyde <=> Methylimidazoleacetic acid. Methylimidazole acetaldehyde + NAD+ + H2O <=> Methylimidazoleacetic acid + NADH + H+ (R04996, EC 1.2.1.5). Catalysed by aldehyde dehydrogenase (NAD(P)+): GSTEN00012805G001, GSTEN00026144G001, GSTEN00029533G001.
  5alpha-Pregnane-3,20-dione <=> Progesterone. 5alpha-Pregnane-3,20-dione + NADP+ <=> Progesterone + NADPH + H+ (R02208, EC 1.3.1.22). Catalysed by 3-oxo-5-alpha-steroid 4-dehydrogenase 1: GSTEN00017584G001; 3-oxo-5-alpha-steroid 4-dehydrogenase 2: GSTEN00030853G001; 3-oxo-5-alpha-steroid 4-dehydrogenase 3 / polyprenol reductase: GSTEN00032760G001.
  Prostaglandin H2 <=> Prostaglandin G2. Prostaglandin H2 + Acceptor + H2O <=> Prostaglandin G2 + Reduced acceptor (R00073, EC 1.14.99.1). Catalysed by prostaglandin-endoperoxide synthase 1: GSTEN00012293G001, GSTEN00029010G001; prostaglandin-endoperoxide synthase 2: GSTEN00033631G001.
  Prostaglandin G2 <=> Arachidonate. Arachidonate + 2 Oxygen <=> Prostaglandin G2 (R01590, EC 1.14.99.1). Catalysed by prostaglandin-endoperoxide synthase 1: GSTEN00012293G001, GSTEN00029010G001; prostaglandin-endoperoxide synthase 2: GSTEN00033631G001.
  Arachidonate <=> Phosphatidylcholine. Phosphatidylcholine + H2O <=> 1-Acyl-sn-glycero-3-phosphocholine + Arachidonate (R01317, EC 3.1.1.4). Catalysed by secretory phospholipase A2: GSTEN00019664G001, GSTEN00021634G001, GSTEN00026388G001, GSTEN00030119G001, GSTEN00030777G001, GSTEN00033443G001; phospholipase B1, membrane-associated: GSTEN00030412G001, GSTEN00031985G001; cytosolic phospholipase A2: GSTEN00033633G001; calcium-independent phospholipase A2: GSTEN00034850G001; HRAS-like suppressor 3: GSTEN00031172G001.
  12(S)-HPETE <=> Hepoxilin A3 (R07039, EC 5.4.4.7). Catalysed by hydroperoxy icosatetraenoate dehydratase/isomerase: GSTEN00023059G001, GSTEN00033460G001.
  12(S)-HPETE <=> Hepoxilin B3 (R07040, EC 5.4.4.7). Catalysed by hydroperoxy icosatetraenoate dehydratase/isomerase: GSTEN00023059G001, GSTEN00033460G001.
  14,15-EET <=> 14,15-DHET. 14,15-EET + H2O <=> 14,15-DHET (R07108, EC 3.3.2.10). Catalysed by soluble epoxide hydrolase / lipid-phosphate phosphatase: GSTEN00019421G001.
  11,12-EET <=> 11,12-DHET. 11,12-EET + H2O <=> 11,12-DHET (R07109, EC 3.3.2.10). Catalysed by soluble epoxide hydrolase / lipid-phosphate phosphatase: GSTEN00019421G001.
  8,9-EET <=> 8,9-DHET. 8,9-EET + H2O <=> 8,9-DHET (R07110, EC 3.3.2.10). Catalysed by soluble epoxide hydrolase / lipid-phosphate phosphatase: GSTEN00019421G001.
  5,6-EET <=> 5,6-DHET. 5,6-EET + H2O <=> 5,6-DHET (R07111, EC 3.3.2.10). Catalysed by soluble epoxide hydrolase / lipid-phosphate phosphatase: GSTEN00019421G001.
  Prostaglandin H2 <=> Prostaglandin I2 (R02267, EC 5.3.99.4). Catalysed by prostacyclin synthase: GSTEN00012489G001, GSTEN00027310G001, GSTEN00027470G001.
  Prostaglandin D2 <=> Prostaglandin H2. Prostaglandin H2 <=> Prostaglandin D2 (R02266, EC 5.3.99.2). Catalysed by prostaglandin-H2 D-isomerase: GSTEN00015480G001, GSTEN00019032G001.
  Thromboxane A2 <=> Prostaglandin H2. Prostaglandin H2 <=> Thromboxane A2 (R02268, EC 5.3.99.5). Catalysed by thromboxane-A synthase: GSTEN00015938G001.
  Nicotinamide-beta-riboside <=> Nicotinamide. Nicotinamide-beta-riboside + Orthophosphate <=> Nicotinamide + alpha-D-Ribose 1-phosphate (R02294, EC 2.4.2.1). Catalysed by purine-nucleoside phosphorylase: GSTEN00011807G001, GSTEN00014282G001, GSTEN00038767G001.
  Nicotinamide-beta-riboside <=> Nicotinamide D-ribonucleotide. Nicotinamide D-ribonucleotide + H2O <=> Nicotinamide-beta-riboside + Orthophosphate (R02323, EC 3.1.3.5). Catalysed by 5'-nucleotidase: GSTEN00003310G001, GSTEN00014222G001, GSTEN00016053G001, GSTEN00017338G001, GSTEN00022699G001, GSTEN00023022G001, GSTEN00026217G001, GSTEN00032443G001; 5'-nucleotidase: GSTEN00003971G001.
  Nicotinamide D-ribonucleotide <=> NAD+. NAD+ + H2O <=> AMP + Nicotinamide D-ribonucleotide (R00103, EC 3.6.1.22, 3.6.1.9). Catalysed by ectonucleotide pyrophosphatase/phosphodiesterase family member 1/3: GSTEN00009672G001, GSTEN00030408G001; NAD+ diphosphatase: GSTEN00031031G001, GSTEN00034343G001.
  Nicotinamide D-ribonucleotide <=> NAD+. ATP + Nicotinamide D-ribonucleotide <=> Diphosphate + NAD+ (R00137, EC 2.7.7.1, 2.7.7.18). Catalysed by nicotinamide mononucleotide adenylyltransferase: GSTEN00005577G001, GSTEN00020939G001, GSTEN00028236G001.
  Nicotinamide D-ribonucleotide <=> Nicotinamide. Nicotinamide D-ribonucleotide + Diphosphate <=> Nicotinamide + 5-Phospho-alpha-D-ribose 1-diphosphate (R01271, EC 2.4.2.12). Catalysed by nicotinamide phosphoribosyltransferase: GSTEN00034242G001.
  Nicotinamide-beta-riboside <=> Nicotinamide D-ribonucleotide. ATP + Nicotinamide-beta-riboside <=> ADP + Nicotinamide D-ribonucleotide (R02324, EC 2.7.1.22). Catalysed by nicotinamide/nicotinate riboside kinase: GSTEN00018091G001, GSTEN00028863G001.
  Bilirubin <=> Bilirubin beta-diglucuronide. 2 UDP-glucuronate + Bilirubin <=> 2 UDP + Bilirubin beta-diglucuronide (R02389, EC 2.4.1.17). Catalysed by glucuronosyltransferase: GSTEN00006735G001, GSTEN00015096G001, GSTEN00018873G001, GSTEN00022307G001, GSTEN00022482G001, GSTEN00022484G001, GSTEN00024786G001, GSTEN00024799G001, GSTEN00035125G001, GSTEN00038705G001.
  Bilirubin <=> Biliverdin. Bilirubin + NAD+ <=> Biliverdin + NADH + H+ (R02391, EC 1.3.1.24). Catalysed by biliverdin reductase: GSTEN00005221G001; biliverdin reductase / flavin reductase: GSTEN00035152G001.
  Bilirubin <=> Biliverdin. Bilirubin + NADP+ <=> Biliverdin + NADPH + H+ (R02393, EC 1.3.1.24). Catalysed by biliverdin reductase: GSTEN00005221G001; biliverdin reductase / flavin reductase: GSTEN00035152G001.
  Cysteamine <=> Hypotaurine. Cysteamine + Oxygen <=> Hypotaurine (R02467, EC 1.13.11.19). Catalysed by cysteamine dioxygenase: GSTEN00008477G001, GSTEN00034580G001.
  Deoxycytidine <=> Deoxyuridine. Deoxycytidine + H2O <=> Deoxyuridine + Ammonia (R02485, EC 3.5.4.5). Catalysed by cytidine deaminase: GSTEN00024359G001; cytidine deaminase: GSTEN00027133G001.
  Deoxyuridine <=> dUMP. ATP + Deoxyuridine <=> ADP + dUMP (R02099, EC 2.7.1.21). Catalysed by thymidine kinase: GSTEN00003812G001, GSTEN00026239G001.
  Deoxyuridine <=> dUMP. dUMP + H2O <=> Deoxyuridine + Orthophosphate (R02102, EC 3.1.3.5, 3.1.3.89). Catalysed by 5'-nucleotidase: GSTEN00003310G001, GSTEN00014222G001, GSTEN00016053G001, GSTEN00017338G001, GSTEN00022699G001, GSTEN00023022G001, GSTEN00026217G001, GSTEN00032443G001; 5'-deoxynucleotidase: GSTEN00020672G001; 5'-nucleotidase: GSTEN00003971G001.
  Deoxyuridine <=> Uracil. Deoxyuridine + Orthophosphate <=> Uracil + 2-Deoxy-D-ribose 1-phosphate (R02484, EC 2.4.2.3, 2.4.2.4, 2.4.2.1). Catalysed by uridine phosphorylase: GSTEN00000958G001, GSTEN00030565G001, GSTEN00034076G001; thymidine phosphorylase: GSTEN00003167G001, GSTEN00004058G001; purine-nucleoside phosphorylase: GSTEN00011807G001, GSTEN00014282G001, GSTEN00038767G001.
  (R)-Lactaldehyde <=> Methylglyoxal. (R)-Lactaldehyde + NAD+ <=> Methylglyoxal + NADH + H+ (R02527, EC 1.1.1.79). Catalysed by glyoxylate/hydroxypyruvate reductase: GSTEN00026561G001, GSTEN00033054G001.
  (R)-S-Lactoylglutathione <=> Methylglyoxal. (R)-S-Lactoylglutathione <=> Glutathione + Methylglyoxal (R02530, EC 4.4.1.5). Catalysed by lactoylglutathione lyase: GSTEN00003976G001, GSTEN00022370G001.
  Prostaglandin F2alpha <=> Prostaglandin E2. Prostaglandin F2alpha + NADP+ <=> Prostaglandin E2 + NADPH + H+ (R02581, EC 1.1.1.184, 1.1.1.189). Catalysed by carbonyl reductase 1: GSTEN00018781G001.
  Prostaglandin E2 <=> Prostaglandin H2. Prostaglandin H2 <=> Prostaglandin E2 (R02265, EC 5.3.99.3). Catalysed by microsomal prostaglandin-E synthase 2: GSTEN00031003G001; microsomal prostaglandin-E synthase 1: GSTEN00014379G001; cytosolic prostaglandin-E synthase: GSTEN00028131G001.
  N-Trimethyl-2-aminoethylphosphonate <=> CMP-N-trimethyl-2-aminoethylphosphonate. CTP + N-Trimethyl-2-aminoethylphosphonate <=> Diphosphate + CMP-N-trimethyl-2-aminoethylphosphonate (R02590, EC 2.7.7.15). Catalysed by choline-phosphate cytidylyltransferase: GSTEN00015520G001, GSTEN00019024G001, GSTEN00020944G001.
  CMP-N-trimethyl-2-aminoethylphosphonate <=> Diacylglyceryl-N-trimethyl-2-aminoethylphosphonate. CMP-N-trimethyl-2-aminoethylphosphonate + 1,2-Diacyl-sn-glycerol <=> CMP + Diacylglyceryl-N-trimethyl-2-aminoethylphosphonate (R04922, EC 2.7.8.2). Catalysed by diacylglycerol cholinephosphotransferase: GSTEN00021550G001; choline/ethanolamine phosphotransferase: GSTEN00006390G001.
  beta-D-Fructose 2,6-bisphosphate <=> beta-D-Fructose 6-phosphate. beta-D-Fructose 2,6-bisphosphate + H2O <=> beta-D-Fructose 6-phosphate + Orthophosphate (R02731, EC 3.1.3.46). Catalysed by 6-phosphofructo-2-kinase / fructose-2,6-biphosphatase 3: GSTEN00013249G001.
  beta-D-Fructose 6-phosphate <=> alpha-D-Glucose 6-phosphate. alpha-D-Glucose 6-phosphate <=> beta-D-Fructose 6-phosphate (R02740, EC 5.3.1.9). Catalysed by glucose-6-phosphate isomerase: GSTEN00019912G001, GSTEN00036911G001, GSTEN00038547G001.
  2-Deoxy-D-ribose 1-phosphate <=> 2-Deoxy-D-ribose 5-phosphate (R02749, EC 5.4.2.7). Catalysed by phosphoglucomutase / phosphopentomutase: GSTEN00010303G001.
  2-Deoxy-D-ribose 5-phosphate <=> D-Glyceraldehyde 3-phosphate. 2-Deoxy-D-ribose 5-phosphate <=> D-Glyceraldehyde 3-phosphate + Acetaldehyde (R01066, EC 4.1.2.4). Catalysed by deoxyribose-phosphate aldolase: GSTEN00013892G001.
  2-Deoxy-D-ribose 5-phosphate <=> Deoxyribose. 2-Deoxy-D-ribose 5-phosphate + ADP <=> Deoxyribose + ATP (R02750, EC 2.7.1.15). Catalysed by ribokinase: GSTEN00034745G001.
  (3R)-3-Hydroxyacyl-[acyl-carrier protein] <=> trans-2,3-Dehydroacyl-[acyl-carrier protein]. (3R)-3-Hydroxyacyl-[acyl-carrier protein] <=> trans-2,3-Dehydroacyl-[acyl-carrier protein] + H2O (R10208, EC 4.2.1.-). Catalysed by 3-hydroxyacyl-thioester dehydratase, animal type: GSTEN00002197G001, GSTEN00003016G001.
  P1,P4-Bis(5'-xanthosyl) tetraphosphate <=> XTP. P1,P4-Bis(5'-xanthosyl) tetraphosphate + H2O <=> XTP + Xanthosine 5'-phosphate (R02805, EC 3.6.1.17). Catalysed by bis(5'-nucleosidyl)-tetraphosphatase: GSTEN00020159G001.
  XTP <=> Xanthosine 5'-phosphate. XTP + H2O <=> Xanthosine 5'-phosphate + Diphosphate (R02720, EC 3.6.1.66). Catalysed by XTP/dITP diphosphohydrolase: GSTEN00003704G001.
  5-Hydroxyindoleacetaldehyde <=> Serotonin. Serotonin + H2O + Oxygen <=> 5-Hydroxyindoleacetaldehyde + Ammonia + Hydrogen peroxide (R02908, EC 1.4.3.4). Catalysed by monoamine oxidase: GSTEN00021795G001.
  Pantetheine <=> Pantetheine 4'-phosphate. ATP + Pantetheine <=> ADP + Pantetheine 4'-phosphate (R02971, EC 2.7.1.33). Catalysed by type II pantothenate kinase: GSTEN00014293G001, GSTEN00019954G001.
  Leukotriene B4 <=> Leukotriene A4. Leukotriene A4 + H2O <=> Leukotriene B4 (R03057, EC 3.3.2.6). Catalysed by leukotriene-A4 hydrolase: GSTEN00001493G001, GSTEN00005050G001.
  Leukotriene A4 <=> 5(S)-HPETE. 5(S)-HPETE <=> Leukotriene A4 + H2O (R03058, EC 1.13.11.34). Catalysed by arachidonate 5-lipoxygenase: GSTEN00016500G001.
  5(S)-HPETE <=> Arachidonate. Arachidonate + Oxygen <=> 5(S)-HPETE (R01595, EC 1.13.11.34). Catalysed by arachidonate 5-lipoxygenase: GSTEN00016500G001.
  5(S)-HPETE <=> 5(S)-HETE. 2 Glutathione + 5(S)-HPETE <=> Glutathione disulfide + 5(S)-HETE + H2O (R07034, EC 1.11.1.12). Catalysed by phospholipid-hydroperoxide glutathione peroxidase: GSTEN00024700G001, GSTEN00028551G001.
  Leukotriene C4 <=> Leukotriene A4. Leukotriene A4 + Glutathione <=> Leukotriene C4 (R03059, EC 4.4.1.20). Catalysed by leukotriene-C4 synthase: GSTEN00024281G001.
  3-Mercaptolactate <=> Mercaptopyruvate. 3-Mercaptolactate + NAD+ <=> Mercaptopyruvate + NADH + H+ (R03104, EC 1.1.1.27). Catalysed by L-lactate dehydrogenase: GSTEN00013909G001, GSTEN00021502G001, GSTEN00029727G001.
  N-Formyl-L-aspartate <=> L-Aspartate. N-Formyl-L-aspartate + H2O <=> Formate + L-Aspartate (R00526, EC 3.5.1.15). Catalysed by aspartoacylase: GSTEN00018837G001.
  4-Trimethylammoniobutanal <=> 4-Trimethylammoniobutanoate. 4-Trimethylammoniobutanal + NAD+ + H2O <=> 4-Trimethylammoniobutanoate + NADH + H+ (R03283, EC 1.2.1.3, 1.2.1.47). Catalysed by aldehyde dehydrogenase (NAD+): GSTEN00009913G001, GSTEN00012302G001, GSTEN00021045G001, GSTEN00026862G001, GSTEN00026863G001, GSTEN00029952G001; aldehyde dehydrogenase family 9 member A1: GSTEN00001095G001, GSTEN00012851G001, GSTEN00013360G001.
  4-Trimethylammoniobutanoate <=> Carnitine. 4-Trimethylammoniobutanoate + 2-Oxoglutarate + Oxygen <=> Carnitine + Succinate + CO2 (R02397, EC 1.14.11.1). Catalysed by gamma-butyrobetaine dioxygenase: GSTEN00018177G001.
  Pseudouridine <=> Pseudouridine 5'-phosphate. ATP + Pseudouridine <=> ADP + Pseudouridine 5'-phosphate (R03315, EC 2.7.1.83). Catalysed by pseudouridylate synthase / pseudouridine kinase: GSTEN00029718G001.
  Protein lysine <=> Procollagen 5-hydroxy-L-lysine. Protein lysine + 2-Oxoglutarate + Oxygen <=> Procollagen 5-hydroxy-L-lysine + Succinate + CO2 (R03376, EC 1.14.11.4). Catalysed by procollagen-lysine,2-oxoglutarate 5-dioxygenase 1: GSTEN00010773G001; procollagen-lysine,2-oxoglutarate 5-dioxygenase 2: GSTEN00023949G001; lysyl hydroxylase/galactosyltransferase/glucosyltransferase: GSTEN00003803G001.
  Procollagen 5-hydroxy-L-lysine <=> 5-(D-Galactosyloxy)-L-lysine-procollagen. UDP-alpha-D-galactose + Procollagen 5-hydroxy-L-lysine <=> UDP + 5-(D-Galactosyloxy)-L-lysine-procollagen (R03380, EC 2.4.1.50). Catalysed by collagen beta-1,O-galactosyltransferase: GSTEN00012647G001, GSTEN00024727G001, GSTEN00026331G001, GSTEN00034364G001; lysyl hydroxylase/galactosyltransferase/glucosyltransferase: GSTEN00003803G001.
  L-Hydroxylysine <=> 5-Phosphooxy-L-lysine. GTP + L-Hydroxylysine <=> GDP + 5-Phosphooxy-L-lysine (R03378, EC 2.7.1.81). Catalysed by hydroxylysine kinase: GSTEN00005111G001, GSTEN00022870G001.
  5-Phosphooxy-L-lysine <=> L-2-Aminoadipate 6-semialdehyde. 5-Phosphooxy-L-lysine + H2O <=> L-2-Aminoadipate 6-semialdehyde + Ammonia + Orthophosphate (R10270, EC 4.2.3.134). Catalysed by 5-phosphonooxy-L-lysine phospho-lyase: GSTEN00019899G001.
  1-(1-Alkenyl)-sn-glycero-3-phosphoethanolamine <=> sn-Glycero-3-phosphoethanolamine. 1-(1-Alkenyl)-sn-glycero-3-phosphoethanolamine + H2O <=> Aldehyde + sn-Glycero-3-phosphoethanolamine (R03415, EC 3.3.2.2). Catalysed by alkenylglycerophosphocholine hydrolase: GSTEN00019780G001, GSTEN00021889G001.
  N6,N6,N6-Trimethyl-L-lysine <=> (3S)-3-Hydroxy-N6,N6,N6-trimethyl-L-lysine. N6,N6,N6-Trimethyl-L-lysine + 2-Oxoglutarate + Oxygen <=> (3S)-3-Hydroxy-N6,N6,N6-trimethyl-L-lysine + Succinate + CO2 (R03451, EC 1.14.11.8). Catalysed by trimethyllysine dioxygenase: GSTEN00020373G001.
  1D-myo-Inositol 3,4,5,6-tetrakisphosphate <=> 1D-myo-Inositol 1,3,4,5,6-pentakisphosphate. ATP + 1D-myo-Inositol 3,4,5,6-tetrakisphosphate <=> ADP + 1D-myo-Inositol 1,3,4,5,6-pentakisphosphate (R03479, EC 2.7.1.134). Catalysed by inositol-1,3,4-trisphosphate 5/6-kinase / inositol-tetrakisphosphate 1-kinase: GSTEN00026785G001, GSTEN00032247G001.
  Phylloquinone <=> Vitamin K1 epoxide. Phylloquinone + Oxidized dithiothreitol + H2O <=> Vitamin K1 epoxide + Dithiothreitol (R03511, EC 1.17.4.4). Catalysed by vitamin-K-epoxide reductase (warfarin-sensitive): GSTEN00016275G001, GSTEN00028302G001.
  Vitamin K1 epoxide <=> Phylloquinol. Gla protein + Vitamin K1 epoxide + H2O <=> Gla protein precursor + Phylloquinol + CO2 + Oxygen (R05144, EC 4.1.1.90). Catalysed by vitamin K-dependent gamma-carboxylase: GSTEN00017326G001.
  2-Hydroxyglutarate <=> 2-Oxoglutarate. 2-Hydroxyglutarate + FAD <=> 2-Oxoglutarate + FADH2 (R03534, EC 1.1.99.2). Catalysed by 2-hydroxyglutarate dehydrogenase: GSTEN00035790G001.
  Carbamate <=> Carbamoyl phosphate. ATP + Carbamate <=> ADP + Carbamoyl phosphate (R01395, EC 6.3.5.5). Catalysed by carbamoyl-phosphate synthase small subunit: GSTEN00009791G001; carbamoyl-phosphate synthase / aspartate carbamoyltransferase / dihydroorotase: GSTEN00009790G001.
  L-Selenocysteine <=> L-Alanine + Hydrogen selenide. L-Selenocysteine + Reduced acceptor <=> Hydrogen selenide + L-Alanine + Acceptor (R03599, EC 4.4.1.16). Catalysed by selenocysteine lyase: GSTEN00013738G001.
  Hydrogen selenide <=> Selenophosphoric acid. ATP + Hydrogen selenide + H2O <=> AMP + Selenophosphoric acid + Orthophosphate (R03595, EC 2.7.9.3). Catalysed by selenide, water dikinase: GSTEN00012387G001, GSTEN00033311G001.
  Selenophosphoric acid <=> L-Selenocysteinyl-tRNA(Sec). O-Phosphoseryl-tRNA(Sec) + Selenophosphoric acid + H2O <=> L-Selenocysteinyl-tRNA(Sec) + 2 Orthophosphate (R08224, EC 2.9.1.2). Catalysed by O-phospho-L-seryl-tRNASec:L-selenocysteinyl-tRNA synthase: GSTEN00021373G001.
  Linoleate <=> Phosphatidylcholine. Phosphatidylcholine + H2O <=> 1-Acyl-sn-glycero-3-phosphocholine + Linoleate (R07064, EC 3.1.1.4). Catalysed by secretory phospholipase A2: GSTEN00019664G001, GSTEN00021634G001, GSTEN00026388G001, GSTEN00030119G001, GSTEN00030777G001, GSTEN00033443G001; phospholipase B1, membrane-associated: GSTEN00030412G001, GSTEN00031985G001; cytosolic phospholipase A2: GSTEN00033633G001; calcium-independent phospholipase A2: GSTEN00034850G001; HRAS-like suppressor 3: GSTEN00031172G001.
  Glutaminyl-tRNA <=> L-Glutamine. ATP + L-Glutamine + tRNA(Gln) <=> AMP + Diphosphate + Glutaminyl-tRNA (R03652, EC 6.1.1.18). Catalysed by glutaminyl-tRNA synthetase: GSTEN00033251G001.
  L-Dopachrome <=> 5,6-Dihydroxyindole-2-carboxylate (R03673, EC 5.3.3.12). Catalysed by dopachrome tautomerase: GSTEN00026098G001.
  5,6-Dihydroxyindole-2-carboxylate <=> 5,6-Indolequinone-2-carboxylic acid. 2 5,6-Dihydroxyindole-2-carboxylate + Oxygen <=> 2 5,6-Indolequinone-2-carboxylic acid + 2 H2O (R08965, EC 1.14.18.-). Catalysed by tyrosinase-related protein 1: GSTEN00021333G001.
  5,6-Dihydroxyindole <=> Indole-5,6-quinone. 2 5,6-Dihydroxyindole + Oxygen <=> 2 Indole-5,6-quinone + 2 H2O (R04884, EC 1.14.18.1). Catalysed by tyrosinase: GSTEN00010318G001, GSTEN00018906G001.
  2-Dehydro-3-deoxy-L-fuconate <=> L-Fuconate. L-Fuconate <=> 2-Dehydro-3-deoxy-L-fuconate + H2O (R03688, EC 4.2.1.68). Catalysed by L-fuconate dehydratase: GSTEN00031775G001.
  Aminoacetone <=> Methylglyoxal. Aminoacetone + H2O + Oxygen <=> Methylglyoxal + Ammonia + Hydrogen peroxide (R02529, EC 1.4.3.21, 1.4.3.4). Catalysed by monoamine oxidase: GSTEN00021795G001; primary-amine oxidase: GSTEN00008440G001.
  Phylloquinone <=> Phylloquinol. Phylloquinone + NADH + H+ <=> Phylloquinol + NAD+ (R03816, EC 1.6.5.2). Catalysed by NAD(P)H dehydrogenase (quinone): GSTEN00002223G001, GSTEN00004221G001.
  Tryparedoxin <=> Tryparedoxin disulfide. 2'-Deoxyribonucleoside diphosphate + Tryparedoxin disulfide + H2O <=> Ribonucleoside diphosphate + Tryparedoxin (R08363, EC 1.17.4.1). Catalysed by ribonucleoside-diphosphate reductase subunit M1: GSTEN00014797G001, GSTEN00022159G001; ribonucleoside-diphosphate reductase subunit M2: GSTEN00000721G001, GSTEN00003453G001, GSTEN00003455G001, GSTEN00003458G001, GSTEN00012923G001.
  Protein lysine <=> Protein N6-methyl-L-lysine. Protein lysine + S-Adenosyl-L-methionine <=> Protein N6-methyl-L-lysine + S-Adenosyl-L-homocysteine (R03875, EC 2.1.1.354, 2.1.1.355, 2.1.1.356, 2.1.1.357, 2.1.1.359, 2.1.1.360, 2.1.1.361, 2.1.1.364, 2.1.1.367, 2.1.1.370, 2.1.1.371, 2.1.1.60). Catalysed by [histone H3]-lysine4 N-trimethyltransferase ASH1L: GSTEN00032567G001; [histone H3]-lysine4 N-trimethyltransferase MLL1: GSTEN00035709G001; [histone H3]-lysine4 N-trimethyltransferase MLL2: GSTEN00028083G001; [histone H3]-lysine4 N-trimethyltransferase MLL3: GSTEN00025312G001, GSTEN00028349G001; [histone H3]-lysine4 N-trimethyltransferase MLL5: GSTEN00021508G001; [histone H3]-lysine9 N-trimethyltransferase SUV39H: GSTEN00008490G001; [histone H3]-lysine9 N-trimethyltransferase EHMT: GSTEN00009265G001; [histone H3]-lysine4 N-trimethyltransferase SETD1: GSTEN00017296G001, GSTEN00027808G001; [histone H3]-lysine36 N-trimethyltransferase: GSTEN00034080G001; [histone H3]-lysine36 N-dimethyltransferase NSD2: GSTEN00023330G001; [histone H3]-lysine4 N-dimethyltransferase / [histone H3]-lysine27 N-dimethyltransferase: GSTEN00029589G001; [histone H3]-lysine4/36 N-trimethyltransferase SMYD: GSTEN00030924G001, GSTEN00032813G001; [histone H3]-lysine79 N-trimethyltransferase: GSTEN00007367G001; [histone H4]-lysine20 N-methyltransferase SETD8: GSTEN00025268G001, GSTEN00029438G001; [histone H3]-lysine4 N-methyltransferase: GSTEN00006924G001; [histone H3]-lysine9 N-trimethyltransferase PRDM2: GSTEN00006630G001, GSTEN00027547G001; [histone H3]-lysine36 N-dimethyltransferase SETMAR: GSTEN00014092G001; [histone H3]-lysine4 N-trimethyltransferase MLL4: GSTEN00032527G001; [histone H3]-lysine27 N-trimethyltransferase EZH1: GSTEN00022022G001; calmodulin-lysine N-methyltransferase: GSTEN00014333G001; [histone H4]-lysine20 N-methyltransferase PRDM6: GSTEN00007631G001, GSTEN00031036G001; [histone H3]-lysine4 N-trimethyltransferase PRDM7/9: GSTEN00026990G001; [histone H3]-lysine9 N-methyltransferase: GSTEN00022523G001.
  Protein N6-methyl-L-lysine <=> Protein N6,N6-dimethyl-L-lysine. S-Adenosyl-L-methionine + Protein N6-methyl-L-lysine <=> S-Adenosyl-L-homocysteine + Protein N6,N6-dimethyl-L-lysine (R04866, EC 2.1.1.354, 2.1.1.355, 2.1.1.356, 2.1.1.357, 2.1.1.359, 2.1.1.360, 2.1.1.362, 2.1.1.370, 2.1.1.371, 2.1.1.60). Catalysed by [histone H3]-lysine4 N-trimethyltransferase ASH1L: GSTEN00032567G001; [histone H3]-lysine4 N-trimethyltransferase MLL1: GSTEN00035709G001; [histone H3]-lysine4 N-trimethyltransferase MLL2: GSTEN00028083G001; [histone H3]-lysine4 N-trimethyltransferase MLL3: GSTEN00025312G001, GSTEN00028349G001; [histone H3]-lysine4 N-trimethyltransferase MLL5: GSTEN00021508G001; [histone H3]-lysine9 N-trimethyltransferase SUV39H: GSTEN00008490G001; [histone H3]-lysine9 N-trimethyltransferase EHMT: GSTEN00009265G001; [histone H3]-lysine4 N-trimethyltransferase SETD1: GSTEN00017296G001, GSTEN00027808G001; [histone H3]-lysine36 N-trimethyltransferase: GSTEN00034080G001; [histone H3]-lysine36 N-dimethyltransferase NSD2: GSTEN00023330G001; [histone H3]-lysine4 N-dimethyltransferase / [histone H3]-lysine27 N-dimethyltransferase: GSTEN00029589G001; [histone H3]-lysine4/36 N-trimethyltransferase SMYD: GSTEN00030924G001, GSTEN00032813G001; [histone H3]-lysine79 N-trimethyltransferase: GSTEN00007367G001; [histone H4]-N-methyl-L-lysine20 N-methyltransferase: GSTEN00005213G001, GSTEN00027784G001; [histone H3]-lysine9 N-trimethyltransferase PRDM2: GSTEN00006630G001, GSTEN00027547G001; [histone H3]-lysine36 N-dimethyltransferase SETMAR: GSTEN00014092G001; [histone H3]-lysine4 N-trimethyltransferase MLL4: GSTEN00032527G001; [histone H3]-lysine27 N-trimethyltransferase EZH1: GSTEN00022022G001; calmodulin-lysine N-methyltransferase: GSTEN00014333G001; [histone H3]-lysine4 N-trimethyltransferase PRDM7/9: GSTEN00026990G001.
  Protein N6,N6-dimethyl-L-lysine <=> Protein N6,N6,N6-trimethyl-L-lysine. S-Adenosyl-L-methionine + Protein N6,N6-dimethyl-L-lysine <=> S-Adenosyl-L-homocysteine + Protein N6,N6,N6-trimethyl-L-lysine (R04867, EC 2.1.1.354, 2.1.1.355, 2.1.1.356, 2.1.1.359, 2.1.1.360, 2.1.1.366, 2.1.1.60). Catalysed by [histone H3]-lysine4 N-trimethyltransferase ASH1L: GSTEN00032567G001; [histone H3]-lysine4 N-trimethyltransferase MLL1: GSTEN00035709G001; [histone H3]-lysine4 N-trimethyltransferase MLL2: GSTEN00028083G001; [histone H3]-lysine4 N-trimethyltransferase MLL3: GSTEN00025312G001, GSTEN00028349G001; [histone H3]-lysine4 N-trimethyltransferase MLL5: GSTEN00021508G001; [histone H3]-lysine9 N-trimethyltransferase SUV39H: GSTEN00008490G001; [histone H3]-lysine9 N-trimethyltransferase EHMT: GSTEN00009265G001; [histone H3]-N6,N6-dimethyl-lysine9 N-methyltransferase: GSTEN00015370G001; [histone H3]-lysine4 N-trimethyltransferase SETD1: GSTEN00017296G001, GSTEN00027808G001; [histone H3]-lysine36 N-trimethyltransferase: GSTEN00034080G001; [histone H3]-lysine36 N-dimethyltransferase NSD2: GSTEN00023330G001; [histone H3]-lysine4 N-dimethyltransferase / [histone H3]-lysine27 N-dimethyltransferase: GSTEN00029589G001; [histone H3]-lysine4/36 N-trimethyltransferase SMYD: GSTEN00030924G001, GSTEN00032813G001; [histone H3]-lysine79 N-trimethyltransferase: GSTEN00007367G001; [histone H3]-lysine9 N-trimethyltransferase PRDM2: GSTEN00006630G001, GSTEN00027547G001; [histone H3]-lysine4 N-trimethyltransferase MLL4: GSTEN00032527G001; [histone H3]-lysine27 N-trimethyltransferase EZH1: GSTEN00022022G001; calmodulin-lysine N-methyltransferase: GSTEN00014333G001; [histone H3]-lysine4 N-trimethyltransferase PRDM7/9: GSTEN00026990G001.
  Glutaminyl-tRNA <=> L-Glutamyl-tRNA(Gln). Glutaminyl-tRNA + L-Glutamate + Orthophosphate + ADP <=> L-Glutamyl-tRNA(Gln) + L-Glutamine + ATP + H2O (R03905, EC 6.3.5.7). Catalysed by aspartyl-tRNA(Asn)/glutamyl-tRNA(Gln) amidotransferase subunit A: GSTEN00009777G001; aspartyl-tRNA(Asn)/glutamyl-tRNA(Gln) amidotransferase subunit B: GSTEN00005099G001; aspartyl-tRNA(Asn)/glutamyl-tRNA(Gln) amidotransferase subunit C: GSTEN00029516G001.
  Chondroitin <=> Dermatan (R04104, EC 5.1.3.19). Catalysed by chondroitin-glucuronate 5-epimerase: GSTEN00009139G001, GSTEN00025548G001.
  3-Hydroxyisovaleryl-CoA <=> 3-Methylcrotonyl-CoA. 3-Hydroxyisovaleryl-CoA <=> 3-Methylcrotonyl-CoA + H2O (R04137, EC 4.2.1.17). Catalysed by enoyl-CoA hydratase: GSTEN00016494G001; enoyl-CoA hydratase / 3-hydroxyacyl-CoA dehydrogenase / 3,2-trans-enoyl-CoA isomerase: GSTEN00030532G001; enoyl-CoA hydratase / long-chain 3-hydroxyacyl-CoA dehydrogenase: GSTEN00035720G001.
  2-Acyl-1-alkyl-sn-glycero-3-phosphate <=> 1-Alkyl-2-acylglycerol. 2-Acyl-1-alkyl-sn-glycero-3-phosphate + H2O <=> 1-Alkyl-2-acylglycerol + Orthophosphate (R04162, EC 3.1.3.4). Catalysed by phospholipid phosphatase: GSTEN00011720G001, GSTEN00014454G001, GSTEN00028782G001, GSTEN00030935G001, GSTEN00031918G001, GSTEN00032696G001.
  Globoside <=> alpha-D-Galactosyl-(1->4)-beta-D-galactosyl-(1->4)-beta-D-glucosyl-(1<->1)-ceramide. alpha-D-Galactosyl-(1->4)-beta-D-galactosyl-(1->4)-beta-D-glucosyl-(1<->1)-ceramide + N-Acetyl-D-galactosamine <=> Globoside + H2O (R04184, EC 3.2.1.52). Catalysed by hexosaminidase: GSTEN00025144G001.
  alpha-D-Galactosyl-(1->4)-beta-D-galactosyl-(1->4)-beta-D-glucosyl-(1<->1)-ceramide <=> Lactosylceramide. alpha-D-Galactosyl-(1->4)-beta-D-galactosyl-(1->4)-beta-D-glucosyl-(1<->1)-ceramide + H2O <=> D-Galactose + Lactosylceramide (R03618, EC 3.2.1.22). Catalysed by alpha-galactosidase: GSTEN00029285G001.
  (2S,3S)-3-Hydroxy-2-methylbutanoyl-CoA <=> 2-Methylacetoacetyl-CoA. (2S,3S)-3-Hydroxy-2-methylbutanoyl-CoA + NAD+ <=> 2-Methylacetoacetyl-CoA + NADH + H+ (R04203, EC 1.1.1.178, 1.1.1.35). Catalysed by 3-hydroxyacyl-CoA dehydrogenase: GSTEN00033452G001; enoyl-CoA hydratase / 3-hydroxyacyl-CoA dehydrogenase / 3,2-trans-enoyl-CoA isomerase: GSTEN00030532G001; 3-hydroxyacyl-CoA dehydrogenase / 3-hydroxy-2-methylbutyryl-CoA dehydrogenase: GSTEN00023338G001.
  (2S,3S)-3-Hydroxy-2-methylbutanoyl-CoA <=> 2-Methylbut-2-enoyl-CoA. (2S,3S)-3-Hydroxy-2-methylbutanoyl-CoA <=> 2-Methylbut-2-enoyl-CoA + H2O (R04204, EC 4.2.1.17). Catalysed by enoyl-CoA hydratase: GSTEN00016494G001; enoyl-CoA hydratase / 3-hydroxyacyl-CoA dehydrogenase / 3,2-trans-enoyl-CoA isomerase: GSTEN00030532G001; enoyl-CoA hydratase / long-chain 3-hydroxyacyl-CoA dehydrogenase: GSTEN00035720G001.
  2-Methylbut-2-enoyl-CoA <=> (S)-2-Methylbutanoyl-CoA. (S)-2-Methylbutanoyl-CoA + Acceptor <=> 2-Methylbut-2-enoyl-CoA + Reduced acceptor (R03172, EC 1.3.8.1, 1.3.8.5, 1.3.8.7). Catalysed by butyryl-CoA dehydrogenase: GSTEN00025379G001; acyl-CoA dehydrogenase: GSTEN00012133G001; short-chain 2-methylacyl-CoA dehydrogenase: GSTEN00012530G001.
  2-Aminoethylphosphonate <=> CMP-2-aminoethylphosphonate. CTP + 2-Aminoethylphosphonate <=> Diphosphate + CMP-2-aminoethylphosphonate (R04247, EC 2.7.7.14). Catalysed by ethanolamine-phosphate cytidylyltransferase: GSTEN00003208G001, GSTEN00018568G001, GSTEN00026254G001.
  CMP-2-aminoethylphosphonate <=> Diacylglyceryl-2-aminoethylphosphonate. CMP-2-aminoethylphosphonate + 1,2-Diacyl-sn-glycerol <=> CMP + Diacylglyceryl-2-aminoethylphosphonate (R04920, EC 2.7.8.1). Catalysed by ethanolaminephosphotransferase: GSTEN00018397G001; choline/ethanolamine phosphotransferase: GSTEN00006390G001.
  trans-3-Hydroxy-L-proline <=> 1-Pyrroline-2-carboxylate. trans-3-Hydroxy-L-proline <=> 1-Pyrroline-2-carboxylate + H2O (R04374, EC 4.2.1.77). Catalysed by trans-L-3-hydroxyproline dehydratase: GSTEN00023082G001.
  1-(1-Alkenyl)-sn-glycero-3-phosphoethanolamine <=> O-1-Alk-1-enyl-2-acyl-sn-glycero-3-phosphoethanolamine. Acyl-CoA + 1-(1-Alkenyl)-sn-glycero-3-phosphoethanolamine <=> CoA + O-1-Alk-1-enyl-2-acyl-sn-glycero-3-phosphoethanolamine (R04413, EC 2.3.1.121). Catalysed by lysophospholipid acyltransferase: GSTEN00005705G001.
  O-1-Alk-1-enyl-2-acyl-sn-glycero-3-phosphoethanolamine <=> 1-Alkyl-2-acylglycerophosphoethanolamine. 1-Alkyl-2-acylglycerophosphoethanolamine + 2 Ferrocytochrome b5 + Oxygen + 2 H+ <=> O-1-Alk-1-enyl-2-acyl-sn-glycero-3-phosphoethanolamine + 2 Ferricytochrome b5 + 2 H2O (R04571, EC 1.14.19.77). Catalysed by plasmanylethanolamine desaturase: GSTEN00023467G001.
  O-1-Alk-1-enyl-2-acyl-sn-glycero-3-phosphoethanolamine <=> 1-Alkenyl-2-acylglycerol. O-1-Alk-1-enyl-2-acyl-sn-glycero-3-phosphoethanolamine + CMP <=> 1-Alkenyl-2-acylglycerol + CDP-ethanolamine (R07384, EC 2.7.8.1). Catalysed by ethanolaminephosphotransferase: GSTEN00018397G001; choline/ethanolamine phosphotransferase: GSTEN00006390G001.
